bin43.mdl (vicru93/Community-scale-metabolic-modelling-in-AD): Glycerophospholipid metabolism
Organism: an organism or community that the file does not name
24 reactions and 9 genes.
The model file names no subsystems; reactions are grouped by the subsystem or pathway that their identifiers have in BiGG, VMH, KEGG or MetaCyc, so a group may be only a fragment of its pathway.

1. sn-Glycerol-3-phosphate:NADP+ 2-oxidoreductase (rxn00612_c0), EC 1.1.1.94
   NADP + Glycerol-3-phosphate ⇌ NADPH + H+ + Glycerone-phosphate  (cytosol)
   Genes: bin43.fa_assembly.RAST.CDS.864_mRNA and bin43.fa_assembly.RAST.CDS.864

2. sn-Glycerol-3-phosphate:NAD+ 2-oxidoreductase (rxn00611_c0), EC 1.1.1.94, 1.1.1.8
   NAD + Glycerol-3-phosphate ⇌ NADH + H+ + Glycerone-phosphate  (cytosol)
   Genes: bin43.fa_assembly.RAST.CDS.864_mRNA and bin43.fa_assembly.RAST.CDS.864

3. glycerol-3-phosphate acyltransferase (C18:0) (rxn08551_c0), EC 2.3.1.15
   H+ + Glycerol-3-phosphate + Octadecanoyl-ACP → ACP + 1-octadecanoyl-sn-glycerol 3-phosphate  (cytosol)
   Genes: bin43.fa_assembly.RAST.CDS.6 and bin43.fa_assembly.RAST.CDS.7 and bin43.fa_assembly.RAST.CDS.7_mRNA and bin43.fa_assembly.RAST.CDS.6_mRNA

4. 1-octadecanoyl-sn-glycerol 3-phosphate O-acyltransferase (n-C18:0) (rxn08088_c0), EC 2.3.1.51
   2 H+ + Octadecanoyl-ACP + 1-octadecanoyl-sn-glycerol 3-phosphate → ACP + 1,2-dioctadecanoyl-sn-glycerol 3-phosphate  (cytosol)
   Genes: bin43.fa_assembly.RAST.CDS.132

5. CDP-diacylglycerol synthetase (n-C18:0) (rxn08311_c0), EC 2.7.7.41
   CTP + 1,2-dioctadecanoyl-sn-glycerol 3-phosphate → CDP-1,2-dioctadecanoylglycerol + PPi + H+  (cytosol)

6. Phosphatidylserine syntase (n-C18:0) (rxn09210_c0), EC 2.7.8.8
   L-Serine + CDP-1,2-dioctadecanoylglycerol → CMP + 2 H+ + phosphatidylserine dioctadecanoyl  (cytosol)

7. Phosphatidylserine decarboxylase (n-C18:0) (rxn09202_c0), EC 4.1.1.65
   phosphatidylserine dioctadecanoyl + 2 H+ → CO2 + phosphatidylethanolamine dioctadecanoyl  (cytosol)

8. Phosphatidylglycerol synthase (n-C18:0) (rxn09113_c0), EC 2.7.8.5
   Glycerol-3-phosphate + CDP-1,2-dioctadecanoylglycerol → CMP + Phosphatidylglycerophosphate dioctadecanoyl  (cytosol)

9. phosphatidylglycerol phosphate phosphatase (n-C18:0) (rxn09106_c0), EC 3.1.3.27
   Phosphatidylglycerophosphate dioctadecanoyl + H2O → Phosphate + H+ + Phosphatidylglycerol dioctadecanoyl  (cytosol)

10. cardiolipin hydrolase (periplasm, n-C18:0) (rxn08224_c0)
   1,2-dioctadecanoyl-sn-glycerol 3-phosphate + Phosphatidylglycerol dioctadecanoyl → cardiolipin tetraoctadecanoyl + H2O  (cytosol)

11. cardiolipin synthase (periplasmic, n-C18:0) (rxn08231_c0)
   Glycerol + cardiolipin tetraoctadecanoyl → 2 Phosphatidylglycerol dioctadecanoyl  (cytosol)

12. glycerol-3-phosphate acyltransferase (C12:0) (rxn08546_c0), EC 2.3.1.15
   Glycerol-3-phosphate + Dodecanoyl-ACP → ACP + 1-dodecanoyl-sn-glycerol 3-phosphate  (cytosol)
   Genes: bin43.fa_assembly.RAST.CDS.6 and bin43.fa_assembly.RAST.CDS.7 and bin43.fa_assembly.RAST.CDS.7_mRNA and bin43.fa_assembly.RAST.CDS.6_mRNA

13. 1-tetradecanoyl-sn-glycerol 3-phosphate O-acyltransferase (n-C12:0) (rxn08083_c0), EC 2.3.1.51
   H+ + Dodecanoyl-ACP + 1-dodecanoyl-sn-glycerol 3-phosphate → ACP + 1,2-didodecanoyl-sn-glycerol 3-phosphate  (cytosol)
   Genes: bin43.fa_assembly.RAST.CDS.132

14. glycerol-3-phosphate acyltransferase (C14:0) (rxn08547_c0), EC 2.3.1.15
   Glycerol-3-phosphate + Myristoyl-ACP → ACP + 1-tetradecanoyl-sn-glycerol 3-phosphate  (cytosol)
   Genes: bin43.fa_assembly.RAST.CDS.6 and bin43.fa_assembly.RAST.CDS.7 and bin43.fa_assembly.RAST.CDS.7_mRNA and bin43.fa_assembly.RAST.CDS.6_mRNA

15. 1-tetradecanoyl-sn-glycerol 3-phosphate O-acyltransferase (n-C14:0) (rxn08084_c0), EC 2.3.1.51
   H+ + Myristoyl-ACP + 1-tetradecanoyl-sn-glycerol 3-phosphate → ACP + 1,2-ditetradecanoyl-sn-glycerol 3-phosphate  (cytosol)
   Genes: bin43.fa_assembly.RAST.CDS.132

16. glycerol-3-phosphate acyltransferase (C18:1) (rxn08552_c0), EC 2.3.1.15
   2 H+ + Glycerol-3-phosphate + Octadecenoyl-ACP → ACP + 1-octadec-11-enoyl-sn-glycerol 3-phosphate  (cytosol)
   Genes: bin43.fa_assembly.RAST.CDS.6 and bin43.fa_assembly.RAST.CDS.7 and bin43.fa_assembly.RAST.CDS.7_mRNA and bin43.fa_assembly.RAST.CDS.6_mRNA

17. 1-octadec-7-enoyl-sn-glycerol 3-phosphate O-acyltransferase (n-C18:1) (rxn08089_c0), EC 2.3.1.51
   H+ + Octadecenoyl-ACP + 1-octadec-11-enoyl-sn-glycerol 3-phosphate → ACP + 1,2-dioctadec-11-enoyl-sn-glycerol 3-phosphate  (cytosol)
   Genes: bin43.fa_assembly.RAST.CDS.132

18. CTP:sn-glycerol-3-phosphate cytidylyltransferase (rxn00621_c0), EC 2.7.7.39
   CTP + Glycerol-3-phosphate → PPi + CDPglycerol  (cytosol)
   Genes: bin43.fa_assembly.RAST.CDS.1048_mRNA and bin43.fa_assembly.RAST.CDS.1048

19. glycerol-3-phosphate acyltransferase (C14:1) (rxn08548_c0), EC 2.3.1.15
   2 H+ + Glycerol-3-phosphate + Tetradecenoyl-ACP → ACP + 1-tetradec-7-enoyl-sn-glycerol 3-phosphate  (cytosol)
   Genes: bin43.fa_assembly.RAST.CDS.6 and bin43.fa_assembly.RAST.CDS.7 and bin43.fa_assembly.RAST.CDS.7_mRNA and bin43.fa_assembly.RAST.CDS.6_mRNA

20. 1-tetradec-7-enoyl-sn-glycerol 3-phosphate O-acyltransferase (n-C14:1) (rxn08085_c0), EC 2.3.1.51
   H+ + Tetradecenoyl-ACP + 1-tetradec-7-enoyl-sn-glycerol 3-phosphate → ACP + 1,2-ditetradec-7-enoyl-sn-glycerol 3-phosphate  (cytosol)
   Genes: bin43.fa_assembly.RAST.CDS.132

21. glycerol-3-phosphate acyltransferase (C16:1) (rxn08550_c0), EC 2.3.1.15
   2 H+ + Glycerol-3-phosphate + Hexadecenoyl-ACP → ACP + 1-hexadec-9-enoyl-sn-glycerol 3-phosphate  (cytosol)
   Genes: bin43.fa_assembly.RAST.CDS.6 and bin43.fa_assembly.RAST.CDS.7 and bin43.fa_assembly.RAST.CDS.7_mRNA and bin43.fa_assembly.RAST.CDS.6_mRNA

22. 1-hexadec-7-enoyl-sn-glycerol 3-phosphate O-acyltransferase (n-C16:1) (rxn08087_c0), EC 2.3.1.51
   H+ + Hexadecenoyl-ACP + 1-hexadec-9-enoyl-sn-glycerol 3-phosphate → ACP + 1,2-dihexadec-9-enoyl-sn-glycerol 3-phosphate  (cytosol)
   Genes: bin43.fa_assembly.RAST.CDS.132

23. glycerol-3-phosphate acyltransferase (C16:0) (rxn08549_c0), EC 2.3.1.15
   2 H+ + Glycerol-3-phosphate + Palmitoyl-ACP → ACP + 1-hexadecanoyl-sn-glycerol 3-phosphate  (cytosol)
   Genes: bin43.fa_assembly.RAST.CDS.6 and bin43.fa_assembly.RAST.CDS.7 and bin43.fa_assembly.RAST.CDS.7_mRNA and bin43.fa_assembly.RAST.CDS.6_mRNA

24. 1-hexadecanoyl-sn-glycerol 3-phosphate O-acyltransferase (n-C16:0) (rxn08086_c0), EC 2.3.1.51
   H+ + Palmitoyl-ACP + 1-hexadecanoyl-sn-glycerol 3-phosphate → ACP + 1,2-dihexadecanoyl-sn-glycerol 3-phosphate  (cytosol)
   Genes: bin43.fa_assembly.RAST.CDS.132

Genes: bin43.fa_assembly.RAST.CDS.132, bin43.fa_assembly.RAST.CDS.864_mRNA, bin43.fa_assembly.RAST.CDS.864, bin43.fa_assembly.RAST.CDS.6, bin43.fa_assembly.RAST.CDS.7, bin43.fa_assembly.RAST.CDS.7_mRNA, bin43.fa_assembly.RAST.CDS.6_mRNA, bin43.fa_assembly.RAST.CDS.1048_mRNA, bin43.fa_assembly.RAST.CDS.1048